Cardiolipin Biosynthesis CL(18:2(9Z,12Z)/22:5(7Z,10Z,13Z,16Z,19Z)/14:0/22:6(4Z,7Z,10Z,13Z,16Z,19Z)) (SMP0218674)

Organism: Homo sapiens
Category: Metabolite Pathway / Metabolic

Description:
Cardiolipin (CL) is an important component of the inner mitochondrial membrane where it constitutes about 20% of the total lipid composition. It is essential for the optimal function of numerous enzymes that are involved in mitochondrial energy metabolism (Wikipedia). Cardiolipin biosynthesis occurs mainly in the mitochondria, but there also exists an alternative synthesis route for CDP-diacylglycerol that takes place in the endoplasmic reticulum. This second route may supplement this pathway. All membrane-localized enzymes are coloured dark green in the image. First, dihydroxyacetone phosphate (or glycerone phosphate) from glycolysis is used by the cytosolic enzyme glycerol-3-phosphate dehydrogenase [NAD(+)] to synthesize sn-glycerol 3-phosphate. Second, the mitochondrial outer membrane enzyme glycerol-3-phosphate acyltransferase esterifies an acyl-group to the sn-1 position of sn-glycerol 3-phosphate to form 1-acyl-sn-glycerol 3-phosphate (lysophosphatidic acid or LPA). Third, the enzyme 1-acyl-sn-glycerol-3-phosphate acyltransferase converts LPA into phosphatidic acid (PA or 1,2-diacyl-sn-glycerol 3-phosphate) by esterifying an acyl-group to the sn-2 position of the glycerol backbone. PA is then transferred to the inner mitochondrial membrane to continue cardiolipin synthesis. Fourth, magnesium-dependent phosphatidate cytidylyltransferase catalyzes the conversion of PA into CDP-diacylglycerol. Fifth, CDP-diacylglycerol--glycerol-3-phosphate 3-phosphatidyltransferase synthesizes phosphatidylglycerophosphate (PGP). Sixth, phosphatidylglycerophosphatase and protein-tyrosine phosphatase dephosphorylates PGP to form phosphatidylglycerol (PG). Last, cardiolipin synthase catalyzes the synthesis of cardiolipin by transferring a phosphatidyl group from a second CDP-diacylglycerol to PG. It requires a divalent metal cation cofactor.

References:
PMID 16678169, PMID 21173190, PMID 22409430, PMID 18238778, PMID 16460752, PMID 24549054, PMID 7772607, PMID 14702039, PMID 17974005